blankName (saracardoso/Metabolic_Models): Glycolysis / Gluconeogenesis
Organism: Homo sapiens
40 reactions and 81 genes.

- ethanol + NAD+ => acetaldehyde + H+ + NADH in the cytosol. MAR03905 (EC 1.1.1.1, 1.1.1.71), encoded by ADHFE1 or ADH6 or PTGR3 or ADH1A or ADH7 or ADH1B or ADH5 or ADH4 or ADH1C. PMID 10868354, 12491384, 12818203, 14674758, 15289102, 15299346, 15327949, 15682493, 15713978. Closed in the default model.
- acetaldehyde + H2O + NADP+ => acetate + 2 H+ + NADPH in the cytosol. MAR04283 (EC 1.2.1.5), encoded by ALDH3B1 or ALDH3A1 or ALDH3B2 or ALDH1A3. PMID 16411662, 2060039, 7779080, 8155713, 8605195, 9228057. Closed in the default model.
- acetate + ATP + CoA => acetyl-CoA + AMP + PPi in the cytosol. MAR04097 (EC 6.2.1.1), encoded by ACSS2. PMID 10843999, 11150295, 2884217, 4737256, 5995. Closed in the default model.
- acetate + ATP + H+ => acetyl adenylate + PPi in the cytosol. MAR04133 (EC 6.2.1.1), encoded by ACSS2. PMID 10843999, 14086739, 238571, 2901103. Closed in the default model.
- acetyl adenylate + CoA => acetyl-CoA + AMP + H+ in the cytosol. MAR04108 (EC 6.2.1.1), encoded by ACSS2. PMID 10843999, 14086739, 238571, 2901103. Closed in the default model.
- ethanol + NADP+ => acetaldehyde + H+ + NADPH in the cytosol. MAR03907 (EC 1.1.1.2), encoded by AKR1A1. Closed in the default model.
- CoA + NAD+ + pyruvate => acetyl-CoA + CO2 + NADH in the mitochondria. MAR04137 (EC 1.2.4.1, 2.3.1.12, 1.8.1.4, 1.2.1.51), encoded by DLD and PDHX and (PDHA1 or PDHA2) and DLAT and PDHB. PMID 11079566, 2643922, 8548923, 2249846. Closed in the default model.
- H+ + NADH + pyruvate <=> L-lactate + NAD+ in the peroxisome. MAR04281 (EC 1.1.1.27), encoded by LDHB or LDHA or UEVLD or LDHC or LDHAL6A or LDHAL6B. PMID 12042361, 17045662, 7449128, 9927705.
- acetaldehyde + H2O + NAD+ => acetate + 2 H+ + NADH in the mitochondria. MAR08357 (EC 1.2.1.3), encoded by ALDH3A2 or ALDH2 or ALDH1B1 or ALDH9A1 or ALDH7A1. Closed in the default model.
- acetate + ATP + CoA => acetyl-CoA + AMP + PPi in the mitochondria. MAR04099 (EC 6.2.1.1), encoded by ACSS3 or ACSS1. PMID 10843999, 11150295, 2884217, 4737256, 5995. Closed in the default model.
- H2O + methylglyoxal + NADP+ => 2 H+ + NADPH + pyruvate in the cytosol. MAR04360 (EC 1.2.1.49), encoded by PTGR3. PMID 20958, 4383524, 4391087, 6014, 7107625, 7107626, 7144586, 7763257, 7993370.
- H+ + NADH + pyruvate => L-lactate + NAD+ in the cytosol. MAR04388 (EC 1.1.1.27), encoded by LDHB or LDHA or UEVLD or LDHC or LDHAL6A or LDHAL6B. PMID 12042361, 17045662, 7449128, 9927705. Closed in the default model.
- 2-phospho-D-glycerate <=> H2O + PEP in the cytosol. MAR04363 (EC 4.2.1.11), encoded by ENO1 or ENO3 or ENO2. PMID 3536714, 7357031.
- ADP + H+ + PEP => ATP + pyruvate in the cytosol. MAR04358 (EC 2.7.1.40), encoded by PKM or TMEM54 or PKLR or HCN3. PMID 1009117, 7154942.
- 2-phospho-D-glycerate <=> 3-phospho-D-glycerate in the cytosol. MAR04365 (EC 5.4.2.11), encoded by PGAM2 or PGAM1 or BPGM or PGAM4. PMID 2840859, 6322090, 9688259.
- 1,3-bisphospho-D-glycerate + ADP <=> 3-phospho-D-glycerate + ATP in the cytosol. MAR04368 (EC 2.7.2.3), encoded by CRISP3 or PGK1 or MIA3 or PGK2. PMID 367367, 4203909.
- 1,3-bisphospho-D-glycerate + H2O => 3-phospho-D-glycerate + H+ + Pi in the cytosol. MAR04370 (EC 3.6.1.7), encoded by ACYP1 or ACYP2.
- 1,3-bisphospho-D-glycerate => 2,3-bisphospho-D-glycerate + H+ in the cytosol. MAR04371 (EC 5.4.2.1, 5.4.2.4), encoded by PGAM2 or PGAM1 or BPGM or PGAM4.
- 2,3-bisphospho-D-glycerate + H2O => 3-phospho-D-glycerate + Pi in the cytosol. MAR04372 (EC 3.1.3.13), encoded by BPGM.
- 1,3-bisphospho-D-glycerate + H+ + NADH <=> GAP + NAD+ + Pi in the cytosol. MAR04373 (EC 1.2.1.12), encoded by GAPDHS or GAPDH. PMID 12027953, 14993695, 3370218, 7144574.
- DHAP + GAP <=> fructose-1,6-bisphosphate in the cytosol. MAR04375 (EC 4.1.2.13), encoded by ALDOC or ALDOB or ALDOA or LOC112694756. PMID 10641038, 10797566, 12417303, 12676688, 1392515, 2752067.
- fructose-1,6-bisphosphate + H2O => fructose-6-phosphate + Pi in the cytosol. MAR04377 (EC 3.1.3.11), encoded by FBP2 or FBP1. PMID 15295071, 214743, 3032541. Closed in the default model.
- ATP + fructose-6-phosphate => ADP + fructose-1,6-bisphosphate + H+ in the cytosol. MAR04379 (EC 2.7.1.11), encoded by PFKP or PFKL or PFKM. PMID 12049998, 5667967. Closed in the default model.
- fructose-6-phosphate + UTP => fructose-1,6-bisphosphate + H+ + UDP in the cytosol. MAR04301 (EC 2.7.1.11), encoded by PFKP or PFKL or PFKM or CFAP410. PMID 11945275, 4276999. Closed in the default model.
- fructose-6-phosphate <=> glucose-6-phosphate in the cytosol. MAR04381 (EC 5.3.1.9), encoded by GPI. PMID 2272676, 2843500.
- glucose-1-phosphate <=> glucose-6-phosphate in the cytosol. MAR04396 (EC 5.4.2.2, 5.4.2.5, 5.4.2.6, 5.2.2.2), encoded by PGM1 or PGM5 or PGM2. PMID 600270.
- beta-D-glucose-6-phosphate <=> glucose-6-phosphate in the cytosol. MAR07748 (EC 5.3.1.9), encoded by GPI.
- beta-D-glucose-6-phosphate <=> fructose-6-phosphate in the cytosol. MAR07749 (EC 5.3.1.9), encoded by GPI.
- DHAP <=> GAP in the cytosol. MAR04391 (EC 5.3.1.1), encoded by TPI1. PMID 1168838, 15262334, 15522269, 1959537, 2339591.
- glucose-6-phosphate + H2O => glucose + Pi in the endoplasmic reticulum. MAR04521 (EC 3.1.3.9), encoded by G6PC1 or G6PC3 or G6PC2. PMID 12101013, 12485600, 1662952, 6291517, 6321405, 6935637. Closed in the default model.
- H+ + lipoamide + pyruvate => CO2 + S-acetyldihydrolipoamide in the mitochondria. MAR06410 (EC 1.2.4.1), encoded by (PDHA1 and PDHB) or (PDHA2 and PDHB). PMID 18032470, 2323578, 2748588. Closed in the default model.
- CoA + S-acetyldihydrolipoamide => acetyl-CoA + dihydrolipoamide in the mitochondria. MAR06412 (EC 2.3.1.12), encoded by (DLD and PDHA1 and DLAT and PDHB) or (DLD and DLAT and PDHA2 and PDHB). PMID 12108679, 14741190. Closed in the default model.
- beta-D-glucose <=> glucose in the cytosol. MAR07745 (EC 5.1.3.3), encoded by GALM.
- ATP + glucose => ADP + glucose-6-phosphate + H+ in the cytosol. MAR04394 (EC 2.7.1.1, 2.7.1.2, 2.7.1.147), encoded by GCK or HKDC1 or HK1 or ADPGK or HK2 or HK3. PMID 16906315, 7061426, 7150652, 8717435. Closed in the default model.
- ATP + beta-D-glucose => ADP + beta-D-glucose-6-phosphate + H+ in the cytosol. MAR07746 (EC 2.7.1.1, 2.7.1.2), encoded by GCK or HKDC1 or HK1 or HK2 or HK3. Closed in the default model.
- ADP + beta-D-glucose => AMP + beta-D-glucose-6-phosphate + H+ in the cytosol. MAR07747 (EC 2.7.1.147), encoded by ADPGK.
- ethanol + H2O2 => acetaldehyde + 2 H2O in the peroxisome. MAR08360 (EC 1.11.1.6), encoded by CAT. Closed in the default model.
- ethanol + H+ + NADPH + O2 => acetaldehyde + 2 H2O + NADP+ in the cytosol. MAR08757, encoded by CYP2E1.
- FAD [mitochondria] + sn-glycerol-3-phosphate [cytosol] => DHAP [cytosol] + FADH2 [mitochondria]. Glycerol-3-Phosphate Dehydrogenase (FAD), Mitochondrial (EC 1.1.99.5), encoded by GPD2. PMID 11385633, 8549872. Closed in the default model.
- DHAP + erythrose-4-phosphate => sedoheptulose-1,7-bisphosphate in the cytosol. MAR04355 (EC 4.1.2.13), encoded by ALDOC or ALDOB or ALDOA or LOC112694756. PMID 10214945, 2198022, 4052378, 4084320, 6952783.